# Cardiolipin Biosynthesis CL(8:0/14:0/14:0/i-16:0) (SMP0230152)

Organism: Homo sapiens
Category: Metabolite Pathway / Metabolic

## Description
Cardiolipin (CL) is an important component of the inner mitochondrial membrane where it constitutes about 20% of the total lipid composition. It is essential for the optimal function of numerous enzymes that are involved in mitochondrial energy metabolism (Wikipedia). Cardiolipin biosynthesis occurs mainly in the mitochondria, but there also exists an alternative synthesis route for CDP-diacylglycerol that takes place in the endoplasmic reticulum. This second route may supplement this pathway. All membrane-localized enzymes are coloured dark green in the image. First, dihydroxyacetone phosphate (or glycerone phosphate) from glycolysis is used by the cytosolic enzyme glycerol-3-phosphate dehydrogenase [NAD(+)] to synthesize sn-glycerol 3-phosphate. Second, the mitochondrial outer membrane enzyme glycerol-3-phosphate acyltransferase esterifies an acyl-group to the sn-1 position of sn-glycerol 3-phosphate to form 1-acyl-sn-glycerol 3-phosphate (lysophosphatidic acid or LPA). Third, the enzyme 1-acyl-sn-glycerol-3-phosphate acyltransferase converts LPA into phosphatidic acid (PA or 1,2-diacyl-sn-glycerol 3-phosphate) by esterifying an acyl-group to the sn-2 position of the glycerol backbone. PA is then transferred to the inner mitochondrial membrane to continue cardiolipin synthesis. Fourth, magnesium-dependent phosphatidate cytidylyltransferase catalyzes the conversion of PA into CDP-diacylglycerol. Fifth, CDP-diacylglycerol--glycerol-3-phosphate 3-phosphatidyltransferase synthesizes phosphatidylglycerophosphate (PGP). Sixth, phosphatidylglycerophosphatase and protein-tyrosine phosphatase dephosphorylates PGP to form phosphatidylglycerol (PG). Last, cardiolipin synthase catalyzes the synthesis of cardiolipin by transferring a phosphatidyl group from a second CDP-diacylglycerol to PG. It requires a divalent metal cation cofactor.

## Reactions among these elements
1. Dihydroxyacetone phosphate + NADH => Glycerol 3-phosphate + NAD; catalyst: Glycerol-3-phosphate dehydrogenase [NAD(+)], cytoplasmic (GPD1)
2. Octanoyl-CoA + Glycerol 3-phosphate => Coenzyme A + LysoPA(8:0/0:0); catalyst: Glycerol-3-phosphate acyltransferase (GPAM)
3. LysoPA(8:0/0:0) + Tetradecanoyl-CoA  => Coenzyme A + PA(8:0/14:0); catalyst: 1-Acyl-sn-glycerol-3-phosphate acyltransferase epsilon

## Proteins
Glycerol-3-phosphate dehydrogenase [NAD(+)], cytoplasmic (GPD1, P21695); 1-Acyl-sn-glycerol-3-phosphate acyltransferase epsilon (AGPAT5, Q9NUQ2); Phosphatidate cytidylyltransferase 2 (CDS2, O95674); CDP-diacylglycerol--glycerol-3-phosphate 3-phosphatidyltransferase, mitochondrial (PGS1, Q32NB8); Phosphatidylglycerophosphatase and protein-tyrosine phosphatase 1 (PTPMT1, Q8WUK0); Cardiolipin synthase (CRLS1, Q9UJA2); Glycerol-3-phosphate acyltransferase

## Genes in the diagram
GPAM

## Metabolites
Coenzyme A; Cytidine monophosphate; Cytidine triphosphate; Dihydroxyacetone phosphate; Glycerol 3-phosphate; Hydrogen Ion; LysoPA(8:0/0:0); NAD; NADH; Octanoyl-CoA; PA(8:0/14:0); PG(16:0/16:0); Phosphate; Pyrophosphate; Tetradecanoyl-CoA ; Water

## References
PMID 16678169, PMID 21173190, PMID 22409430, PMID 16460752, PMID 24549054, PMID 7772607, PMID 14702039, PMID 17974005